Exchange and demand reactions in an organism or community that the file does not name
Subsystem of SRR9275086.asm1 (Gibbons-Lab/2021_microbiome_course_data), a genome-scale metabolic model of an organism or community that the file does not name. It holds 244 reactions.

Boundary reactions, cytosol, leaves the system: 2-Octaprenyl-6-hydroxyphenol; P-Cresol; Lipoate (protein bound).

Boundary reactions, extracellular space, both ways: (R)-Propane-1,2-diol; (S)-Propane-1,2-diol; 1,4-alpha-D-glucan; 2,5-diketo-D-gluconate; 2-Dehydro-D-gluconate; N 2 methyl 3 5 dinitrophenyl 4 methyl 3 5 dinitroaniline; 2 methylpropanoic acid; 2-Phosphoglycolate; 3,4-Dihydroxybenzoate; N N bis 3 5 dinitrotolyl amine; 3 AMP; 3 CMP; Guanosine 3 phosphate; 3 methylbutanoic acid; 3 UMP; 4-Aminobutanoate; 4-Amino-5-hydroxymethyl-2-methylpyrimidine; 4-Hydroxy-benzyl alcohol; 4-Hydroxybenzoate; Trans 4 Hydroxy L proline; 5-Dehydro-D-gluconate; 5'-deoxyribose; L-alanine-L-glutamate; L-Cysteate; 3 Hydroxy 4Z decenic acid; 3 hydroxyoctanoic acid; D-Arabitol; L Arabinitol; Acetoacetate; Acetaldehyde; N-Acetyl-D-glucosamine; N-Acetyl-D-mannosamine; N-Acetylneuraminate; R Acetoin; Acetamide; Adenine; 2-Oxoglutarate; Beta-Alanine; Ala L asp L; Ala L glu L; D-Alanine; L-Alanine; AMP; N-Acetyl-D-glucosamine(anhydrous)N-Acetylmuramic acid; L-Arabinose; Arbutin; L-Arginine; L-Ascorbate; L-Asparagine; L-Aspartate; Biotin; Benzoate; Calcium; L-Carnosine; Cellulose (n=4 repeating units); Cellobiose; Cys Gly; Choline; Choline sulfate; N,N'-diacetylchitobiose; Citrate; Chloride; CMP; CO2; Carbon monoxide; Coenzyme A; Co2+; Creatine cytosol; L-Carnitine; Copper; L-Cysteine; Deoxycytidine; Dextrin; 4,5-dihydroxy-2,3-pentanedione; Deoxyribose; 1-deoxy-D-xylulose; Enterochelin; Ethanolamine; Fe2+; Iron (Fe3+); Fe(III)dicitrate; Ferrypyoverdine P putida KT2440 specific; Fe-enterobactin; Folate; D-Fructose; L-fuculose; Sn-Glycero-3-phosphocholine; Sn-Glycero-3-phosphoethanolamine; Glycerophosphoglycerol; Sn-Glycero-3-phospho-1-inositol; Glycerophosphoserine; Beta D-Galactose; D-Galactose; Galactomannan(n=4 repeat units mannose, alpha-1,4 man); Galactomannan(n=6 repeat units mannose, alpha-1,4 man); Galactitol; D-Glucosamine; Glycolaldehyde; D-Glucose; Alpha D-glucose; D Gluconate; D-Gluconate; D-Glucarate; L-Glutamine; L-Glutamate; Beta-1,3/1,4-glucan (Barley, n=4, Glc beta1->3,4 Glc); Beta-1,3/1,4-glucan (Barley, n=6, Glc beta1->3,4 Glc); Glutarate; Gly asn L; Gly asp L; Glycine; Gly glu L; Gly pro L C7H12N2O3; D-Glyceraldehyde; Glycine betaine; Glycerol 2-phosphate; Glycerol 3-phosphate; Glycerol; Glycolate; GMP; Guanosine; Reduced glutathione; Guanine; Hydrogen; H2O; Hydrogen sulfide; H+; L-Histidine; Hydroquinone; Hexanoate (n-C6:0); Hypoxanthine; Isobutanol; L-Idonate; L-Isoleucine; Myo-Inositol; Iron bound extracellular staphyloferrin A; Iron bound extracellular staphyloferrin B; Potassium; Lactose; L-Leucine; Lipoate; Laminaribiose; L-Lysine; D-Malate; L-Malate; Maltose; Maltoheptaose; Maltohexaose; Maltotriose; Maltotetraose.

Boundary reactions, extracellular space, both ways: D-Mannose; Mannobiose (beta-1,4); Mannotriose (beta-1,4); Melibiose; Methanol; Met L ala L C8H16N2O3S; D-Methionine; L-Methionine; L methionine R oxide; L Methionine S oxide; L-methionine-R-sulfoxide; L-Methionine Sulfoxide; Magnesium; S-Methyl-L-methionine; Manganese; D-Mannitol 1-phosphate; D-Mannitol; Molybdate; Methanesulfonate; Ammonium; NMN; Nitrite; Nitrate; O2; Octadecenoate (n-C18:1); Ornithine; Oxalate; Phenylacetic acid; Phenylacetaldehyde; Phenylethyl alcohol; Phenethylamine; L-Phenylalanine; Phosphate; Propionate (n-C3:0); Propanoyl phosphate; Diphosphate; Phosphonate; L-Proline; Proline-histidine-glutamine tripeptide; O-Phospho-L-serine; Putrescine; Pyoverdine P putida specific; Alpha-D-Ribose 5-phosphate; Raffinose; Ribitol; D-Ribose; Riboflavin C17H20N4O6; L-Rhamnose; Sulfur; Salmochelin-S4; Salmochelin-S4-Fe-III; D-Sorbitol; Selenate; D-Serine; L-Serine; Serine-glutamine-glycine tripeptide; Shikimate; Selenite; Sulfite; Sulfate; Spermidine; Starch; Staphyloferrin A; Staphyloferrin B; Succinate; Sucrose; L-tartrate; Taurine; Tetrathionate; Thiamin; L-Threonine; L-Threonine O-3-phosphate; 2 4 6 Trinitrotoluene; Trehalose; L-Tryptophan; Thiosulfate; L-Tyrosine; Undecaprenyl diphosphate; Undecaprenyl phosphate; UDPglucose; Uracil; Urate; Urea; Uridine; L-Valine; Xanthine; Xylotriose; D-Xylose; Xylan (4 backbone units, 1 glcur side chain); Xylobiose; Zinc.